Reactions with no subsystem in an organism or community that the file does not name (part 1 of 3)
Subsystem of Lactobacillus_SEED_model (Devlin-Moyer/macaw), a genome-scale metabolic model of an organism or community that the file does not name. It holds 360 reactions and 282 genes.

1. N-Acyl-L-aspartate amidohydrolase, EC 3.5.1.15
   H2O + N-Acyl-L-aspartate <=> L-Aspartate + Carboxylic acid  (cytosol_0)
   Genes: NC_004567.2_prot_YP_004890269.1_2154

2. aminopeptidase, EC 3.4.13.18
   H2O + gly-asp-L <=> Glycine + L-Aspartate  (cytosol_0)
   Genes: NC_004567.2_prot_YP_004888300.1_207 or NC_004567.2_prot_YP_004889423.1_1317

3. Gly-Phe aminopeptidase, EC 3.4.11.2
   H2O + Gly-Phe <=> Glycine + L-Phenylalanine  (cytosol_0)
   Genes: NC_004567.2_prot_YP_004888300.1_207 or NC_004567.2_prot_YP_004889423.1_1317

4. aminopeptidase, EC 3.4.13.18
   H2O + L-alanylglycine <=> Glycine + L-Alanine  (cytosol_0)
   Genes: NC_004567.2_prot_YP_004888300.1_207 or NC_004567.2_prot_YP_004889423.1_1317

5. Gly-Try aminopeptidase, EC 3.4.11.2
   H2O + Gly-Tyr <=> Glycine + L-Tyrosine  (cytosol_0)
   Genes: NC_004567.2_prot_YP_004888300.1_207 or NC_004567.2_prot_YP_004889423.1_1317

6. aminopeptidase, EC 3.4.13.18
   H2O + Gly-Gln <=> Glycine + L-Glutamine  (cytosol_0)
   Genes: NC_004567.2_prot_YP_004888300.1_207 or NC_004567.2_prot_YP_004889423.1_1317

7. Gly-Cys aminopeptidase, EC 3.4.11.2
   H2O + Gly-Cys <=> Glycine + L-Cysteine  (cytosol_0)
   Genes: NC_004567.2_prot_YP_004888300.1_207 or NC_004567.2_prot_YP_004889423.1_1317

8. methionyl aminopeptidase
   H2O + gly-glu-L <=> L-Glutamate + Glycine  (cytosol_0)
   Genes: NC_004567.2_prot_YP_004888300.1_207 or NC_004567.2_prot_YP_004889423.1_1317

9. 10-Formyltetrahydrofolate:L-glutamate ligase (ADP-forming), EC 6.3.2.12, 6.3.2.17
   ATP + L-Glutamate + 10-Formyltetrahydrofolate => ADP + Phosphate + H+ + 10-Formyl-THF-L-glutamate  (cytosol_0)
   Genes: (NC_004567.2_prot_YP_004890031.1_1918 or NC_004567.2_prot_YP_004890816.1_2686) and (NC_004567.2_prot_YP_004890816.1_2686 or NC_004567.2_prot_YP_004890031.1_1918)

10. methionyl aminopeptidase
   H2O + ala-L-glu-L <=> L-Glutamate + L-Alanine  (cytosol_0)
   Genes: NC_004567.2_prot_YP_004888300.1_207 or NC_004567.2_prot_YP_004889423.1_1317

11. 4-Hydroxy-L-glutamate:2-oxoglutarate aminotransferase, EC 2.6.1.23
   2-Oxoglutarate + 4-Hydroxy-L-glutamate <=> L-Glutamate + 4-Hydroxy-2-oxoglutarate  (cytosol_0)
   Genes: NC_004567.2_prot_YP_004890377.1_2262 or NC_004567.2_prot_YP_004890321.1_2206 or NC_004567.2_prot_YP_004889168.1_1064 or NC_004567.2_prot_YP_004889547.1_1442 or NC_004567.2_prot_YP_004889264.1_1158 or NC_004567.2_prot_YP_004890322.1_2207 or NC_004567.2_prot_YP_004889262.1_1156

12. ATP:L-glutamate 1-phosphotransferase, EC 2.7.2.13
   ATP + L-Glutamate + H+ <=> ADP + L-Glutamyl 1-phosphate  (cytosol_0)
   Genes: NC_004567.2_prot_YP_004888764.1_668

13. GramPositiveBiomass auto biomass
   0.00180606 glycerol teichoic acid (n=45), linked, D-ala substituted + 0.0134367 dGTP + 0.00180606 Bactoprenyl diphosphate + 0.00858713 Stearoylcardiolipin (B. subtilis) + 0.00858713 Diisoheptadecanoylphosphatidylglycerol + 0.00793966 ACP + 0.00793966 Putrescine + 0.00858713 Phosphatidylglycerol dioctadecanoyl + 0.00858713 Dianteisoheptadecanoylphosphatidylglycerol + 0.323695 L-Lysine + 0.00793966 2-Demethylmenaquinone 8 + 0.00180606 glycerol teichoic acid (n=45), linked, glucose substituted + 0.0819482 L-Histidine + 0.00180606 Stearoyllipoteichoic acid (n=24), linked, N-acetyl-D-glucosamine + 0.0544956 L-Tryptophan + 0.00793966 Menaquinone 8 + 0.261005 L-Glutamine + 0.409331 Glycine + 0.00793966 Ca2+ + 0.176189 L-Phenylalanine + 0.0424026 GTP + 0.00858713 phosphatidylethanolamine dioctadecanoyl + 0.216753 L-Serine + 0.00793966 Calomide + 0.161028 L-Proline + 0.00793966 Siroheme + 0.0134367 dATP + 0.00180606 Isoheptadecanoyllipoteichoic acid (n=24), linked, D-alanine substituted + 0.00793966 Mg + 0.00793966 TPP + 0.00180606 Isoheptadecanoyllipoteichoic acid (n=24), linked, glucose substituted + 0.00793966 CoA + 0.00793966 Zn2+ + 0.00793966 5-Methyltetrahydrofolate + 0.270429 L-Isoleucine + 0.00793966 Co2+ + 0.34746 L-Leucine + 0.00858713 Isoheptadecanoylcardiolipin (B. subtilis) + DNA replication + 0.00180606 Anteisoheptadecanoyllipoteichoic acid (n=24), linked, N-acetyl-D-glucosamine + 0.0261242 CTP + 0.056954 L-Cysteine + 0.00793966 Cu2+ + 0.00793966 Riboflavin + 0.00180606 Stearoyllipoteichoic acid (n=24), linked, unsubstituted + 0.00793966 10-Formyltetrahydrofolate + 0.0134367 dCTP + 0.307716 L-Valine + 0.11104 L-Tyrosine + 0.00793966 Ubiquinone-8 + 0.00180606 Stearoyllipoteichoic acid (n=24), linked, D-alanine substituted + 0.00793966 Heme + 0.00793966 K+ + 0.00793966 Spermidine + 0.00793966 Tetrahydrofolate + 41.257 H+ + 0.00180606 tcam + 0.186842 L-Threonine + 0.00793966 S-Adenosyl-L-methionine + 0.00793966 Mn2+ + 0.00793966 fe3 + 41.2914 ATP + 0.00180606 Anteisoheptadecanoyllipoteichoic acid (n=24), linked, D-alanine substituted + 0.00180606 Anteisoheptadecanoyllipoteichoic acid (n=24), linked, unsubstituted + 0.193398 L-Arginine + 0.00180606 Peptidoglycan polymer (n subunits) + Protein biosynthesis + 0.00858713 Dianteisoheptadecanoylphosphatidylethanolamine + 0.00858713 Diisoheptadecanoylphosphatidylethanolamine + 0.00180606 glycerol teichoic acid (n=45), linked, unsubstituted + 0.00793966 Fe2+ + 0.00180606 Isoheptadecanoyllipoteichoic acid (n=24), linked, N-acetyl-D-glucosamine + 0.0134367 TTP + 0.00793966 FAD + 0.267561 L-Alanine + 0.148326 L-Aspartate + 0.00180606 Isoheptadecanoyllipoteichoic acid (n=24), linked, unsubstituted + 0.00793966 NAD + 0.00793966 GSH + 0.0282247 UTP + 0.00793966 Sulfate + 0.00858713 Anteisoheptadecanoylcardiolipin (B. subtilis) + 0.00793966 Pyridoxal phosphate + 0.261005 L-Glutamate + 0.00793966 Cl- + 0.148326 L-Asparagine + 0.00180606 Stearoyllipoteichoic acid (n=24), linked, glucose substituted + 0.00793966 NADP + RNA transcription + 0.00180606 Anteisoheptadecanoyllipoteichoic acid (n=24), linked, glucose substituted + 0.113498 L-Methionine => 0.00793966 Dimethylbenzimidazole + 41.257 ADP + 45.354 H2O + 41.2491 Phosphate + 0.184893 PPi + 0.00793966 Cobinamide + 0.00793966 apo-ACP + 0.00722423 Peptidoglycan polymer (n-1 subunits) + Biomass  (cytosol_0)

14. Teichoic acid (glucose substituted) export, EC 3.6.3.40
   Prenol-45n teichoic acid-glucose substituted + Peptidoglycan polymer (n-1 subunits) <=> H+ + Undecaprenylphosphate + glycerol teichoic acid (n=45), linked, glucose substituted  (cytosol_0)
   Genes: NC_004567.2_prot_YP_004888378.1_285 and NC_004567.2_prot_YP_004888377.1_284

15. Teichoic acid (unsubstituted) export, EC 3.6.3.40
   Prenol-45n teichoic acid + Peptidoglycan polymer (n-1 subunits) <=> H+ + Undecaprenylphosphate + glycerol teichoic acid (n=45), linked, unsubstituted  (cytosol_0)
   Genes: NC_004567.2_prot_YP_004888377.1_284 and NC_004567.2_prot_YP_004888378.1_285

16. Teichoic acid (D-alanine substituted) export, EC 3.6.3.40
   Prenol-45n teichoic acid-alanine substituted + Peptidoglycan polymer (n-1 subunits) <=> H+ + Undecaprenylphosphate + glycerol teichoic acid (n=45), linked, D-ala substituted  (cytosol_0)
   Genes: NC_004567.2_prot_YP_004888377.1_284 and NC_004567.2_prot_YP_004888378.1_285

17. Peptidoglycan subunit synthesis
   Undecaprenyl-diphospho-N-acetylmuramoyl--N-acetylglucosamine-L-ala-D-glu-meso-2-6-diaminopimeloyl-D-ala-D-ala + Peptidoglycan polymer (n-1 subunits) <=> Bactoprenyl diphosphate + Peptidoglycan polymer (n subunits)  (cytosol_0)
   Genes: NC_004567.2_prot_YP_004889558.1_1453 or NC_004567.2_prot_YP_004889267.1_1161

18. methionyl aminopeptidase
   H2O + ala-L-Thr-L <=> L-Alanine + L-Threonine  (cytosol_0)
   Genes: NC_004567.2_prot_YP_004888300.1_207 or NC_004567.2_prot_YP_004889423.1_1317

19. aminopeptidase, EC 3.4.13.18
   H2O + Ala-Gln <=> L-Alanine + L-Glutamine  (cytosol_0)
   Genes: NC_004567.2_prot_YP_004888300.1_207 or NC_004567.2_prot_YP_004889423.1_1317

20. aminopeptidase, EC 3.4.13.18
   H2O + ala-L-asp-L <=> L-Alanine + L-Aspartate  (cytosol_0)
   Genes: NC_004567.2_prot_YP_004888300.1_207 or NC_004567.2_prot_YP_004889423.1_1317

21. aminopeptidase, EC 3.4.13.18
   H2O + Ala-His <=> L-Alanine + L-Histidine  (cytosol_0)
   Genes: NC_004567.2_prot_YP_004888300.1_207 or NC_004567.2_prot_YP_004889423.1_1317

22. methionyl aminopeptidase
   H2O + H+ + met-L-ala-L <=> L-Alanine + L-Methionine  (cytosol_0)
   Genes: NC_004567.2_prot_YP_004888300.1_207 or NC_004567.2_prot_YP_004889423.1_1317

23. aminopeptidase, EC 3.4.13.18
   H2O + Gly-Met <=> Glycine + L-Methionine  (cytosol_0)
   Genes: NC_004567.2_prot_YP_004888300.1_207 or NC_004567.2_prot_YP_004889423.1_1317

24. Gly-Leu aminopeptidase, EC 3.4.11.2
   H2O + Gly-Leu <=> Glycine + L-Leucine  (cytosol_0)
   Genes: NC_004567.2_prot_YP_004888300.1_207 or NC_004567.2_prot_YP_004889423.1_1317

25. Glycodeoxycholate amidohydrolase, EC 3.5.1.24
   H2O + Glycodeoxycholate <=> Glycine + Deoxycholate  (cytosol_0)
   Genes: NC_004567.2_prot_YP_004889749.1_1643 or NC_004567.2_prot_YP_004889044.1_944

26. methionyl aminopeptidase
   H2O + gly-asn-L <=> Glycine + L-Asparagine  (cytosol_0)
   Genes: NC_004567.2_prot_YP_004888300.1_207 or NC_004567.2_prot_YP_004889423.1_1317

27. Taurodeoxycholate amidohydrolase, EC 3.5.1.24
   H2O + Taurodeoxycholate <=> Taurine + Deoxycholate  (cytosol_0)
   Genes: NC_004567.2_prot_YP_004889749.1_1643 or NC_004567.2_prot_YP_004889044.1_944

28. L-Histidinol:NAD+ oxidoreductase, EC 1.1.1.23
   H2O + 2 NAD + L-Histidinol <=> 2 NADH + 3 H+ + L-Histidine  (cytosol_0)
   Genes: NC_004567.2_prot_YP_004890228.1_2114

29. thiazole phosphate synthesis
   ATP + L-Tyrosine + L-Cysteine + 1-deoxy-D-xylulose5-phosphate => H2O + CO2 + PPi + AMP + L-Alanine + 2 H+ + 4-Methyl-5--2-phosphoethyl-thiazole + 4-Hydroxy-benzylalcohol  (cytosol_0)
   Genes: unknown genes and NC_004567.2_prot_YP_004889916.1_1804

30. O-Succinyl-L-homoserine succinate-lyase (adding cysteine), EC 2.5.1.48
   Succinate + H+ + Cystathionine <=> L-Cysteine + O-Succinyl-L-homoserine  (cytosol_0)
   Genes: NC_004567.2_prot_YP_004890285.1_2170

31. O-Acylcarnitine acylhydrolase, EC 3.1.1.28
   H2O + O-Acylcarnitine <=> Carboxylic acid + H+ + Carnitine  (cytosol_0)
   Genes: NC_004567.2_prot_YP_004889946.1_1834

32. Acyl-CoA hydrolase, EC 3.1.2.18, 3.1.2.19, 3.1.2.20
   H2O + Acyl-CoA <=> CoA + Carboxylic acid + 2 H+  (cytosol_0)
   Genes: NC_004567.2_prot_YP_004889502.1_1397

33. rxn07056, EC 3.5.1.1, 3.5.1.12, 3.5.1.19
   H2O + Amide <=> NH3 + Carboxylic acid  (cytosol_0)
   Genes: (NC_004567.2_prot_YP_004889698.1_1590 or NC_004567.2_prot_YP_004890460.1_2346) or (NC_004567.2_prot_YP_004890239.1_2125 or NC_004567.2_prot_YP_004890864.1_2731 or NC_004567.2_prot_YP_004888146.1_53 or NC_004567.2_prot_YP_004891014.1_2877)

34. isohexadecanoyl-lipoteichoic acid synthesis (n=24), linked, unsubstituted, EC 2.7.8.12
   24 CDPglycerol + Diglucosyl-1,2 diisohexadecanoylglycerol <=> 24 CMP + 24 H+ + Isohexadecanoyllipoteichoic acid (n=24), linked, unsubstituted  (cytosol_0)
   Genes: NC_004567.2_prot_YP_004888310.1_217

35. isohexadecanoyl-lipoteichoic acid synthesis (n=24), unlinked, D-alanine substituted
   24 ATP + 24 D-Alanine + Isohexadecanoyllipoteichoic acid (n=24), linked, unsubstituted => 24 PPi + 24 AMP + 48 H+ + Isohexadecanoyllipoteichoic acid (n=24), linked, D-alanine substituted  (cytosol_0)
   Genes: NC_004567.2_prot_YP_004889778.1_1669

36. isohexadecanoyl-lipoteichoic acid synthesis (n=24), linked, glucose substituted, EC 2.4.1.52
   24 UDP-glucose + Isohexadecanoyllipoteichoic acid (n=24), linked, unsubstituted <=> 24 UDP + Isohexadecanoyllipoteichoic acid (n=24), linked, glucose substituted  (cytosol_0)
   Genes: NC_004567.2_prot_YP_004890182.1_2069 or NC_004567.2_prot_YP_004889181.1_1077 or NC_004567.2_prot_YP_004889187.1_1083 or NC_004567.2_prot_YP_004889186.1_1082 or NC_004567.2_prot_YP_004890449.1_2335 or NC_004567.2_prot_YP_004890450.1_2336 or NC_004567.2_prot_YP_004889188.1_1084

37. Acyl carrier protein acetyltransferase
   CoA + Myristoyl-ACP <=> Myristoyl-CoA + ACP  (cytosol_0)
   Genes: NC_004567.2_prot_YP_004889490.1_1385

38. stearyl-ACP:[acyl-carrier-protein] transferase, EC 2.3.1.3
   CoA + H+ + Octodecanoyl-ACP <=> strcoa + ACP  (cytosol_0)
   Genes: NC_004567.2_prot_YP_004889490.1_1385

39. 13-methyl-tetra-decanoyl-ACP:[acyl-carrier-protein] transferase, EC 2.3.1.0
   CoA + 2 H+ + 13-methyl-tetra-decanoyl-ACP <=> fa3coa + ACP  (cytosol_0)
   Genes: NC_004567.2_prot_YP_004889490.1_1385

40. 2-methylbutanoyl-CoA:[acyl-carrier-protein] transferase, EC 2.3.1.0
   2-Methylbutyryl-CoA + ACP <=> CoA + H+ + 2-methylbutyryl-ACP  (cytosol_0)
   Genes: NC_004567.2_prot_YP_004889490.1_1385

41. 4-methyl-3-oxo-hexanoyl-ACP:malonyl-[acyl-carrier-protein] C-acyltransferase (decarboxylating), EC 2.3.1.0
   Malonyl-acyl-carrierprotein- + 2-methylbutyryl-ACP => CO2 + ACP + 4-methyl-3-oxo-hexanoyl-ACP  (cytosol_0)
   Genes: NC_004567.2_prot_YP_004889492.1_1387 and (NC_004567.2_prot_YP_004888587.1_491 or NC_004567.2_prot_YP_004889488.1_1383)

42. 2-methylpropionyl-CoA:[acyl-carrier-protein] transferase, EC 2.3.1.0
   Isobutyryl-CoA + ACP <=> CoA + H+ + isobutyryl-ACP  (cytosol_0)
   Genes: NC_004567.2_prot_YP_004889490.1_1385

43. 2-methylpropionyl-ACP:malonyl-[acyl-carrier-protein] C-acyltransferase (decarboxylating), EC 2.3.1.0
   Malonyl-acyl-carrierprotein- + isobutyryl-ACP => CO2 + ACP + 4-methyl-3-oxo-pentanoyl-ACP  (cytosol_0)
   Genes: NC_004567.2_prot_YP_004889492.1_1387 and (NC_004567.2_prot_YP_004888587.1_491 or NC_004567.2_prot_YP_004889488.1_1383)

44. 14-methyl-hexa-decanoyl-ACP:[acyl-carrier-protein] transferase, EC 2.3.1.0
   CoA + 2 H+ + 14-methyl-hexa-decanoyl-ACP <=> fa12coa + ACP  (cytosol_0)
   Genes: NC_004567.2_prot_YP_004889490.1_1385

45. anteisoheptadecanoyl-glycerol-3-phosphate O-acyltransferase, EC 2.3.1.15
   fa12coa + Glycerol-3-phosphate => CoA + 1-anteisoheptadecanoyl-sn-glycerol 3-phosphate  (cytosol_0)
   Genes: unknown gene

46. anteisoheptadecanoyl-1-acylglycerol-3-phosphate O-acyltransferase, EC 2.3.1.51
   1-anteisoheptadecanoyl-sn-glycerol 3-phosphate + fa12coa => CoA + 1,2-dianteisoheptadecanoyl-sn-glycerol 3-phosphate + H+  (cytosol_0)
   Genes: unknown gene

47. anteisoheptadecanoyl-Diacylglycerol kinase, EC 2.7.1.107
   ATP + 1,2-Dianteisoheptadecanoyl-sn-glycerol <=> ADP + 1,2-dianteisoheptadecanoyl-sn-glycerol 3-phosphate  (cytosol_0)
   Genes: NC_004567.2_prot_YP_004889736.1_1630

48. anteisoheptadecanoyl-phosphatidate cytidylyltransferase, EC 2.7.7.41
   CTP + 1,2-dianteisoheptadecanoyl-sn-glycerol 3-phosphate <=> PPi + H+ + CDP-1,2-dianteisoheptadecanoylglycerol  (cytosol_0)
   Genes: NC_004567.2_prot_YP_004889808.1_1697

49. anteisoheptadecanoyl-CDPdiacylglycerol:sn-glycerol-3-phosphate 3-phosphatidyltransferase, EC 2.7.8.5
   Glycerol-3-phosphate + CDP-1,2-dianteisoheptadecanoylglycerol <=> CMP + Dianteisoheptadecanoylphosphatidylglycerophosphate  (cytosol_0)
   Genes: NC_004567.2_prot_YP_004890017.1_1904

50. anteisoheptadecanoyl-Phosphatidylglycerophosphate phosphohydrolase, EC 3.1.3.27
   H2O + Dianteisoheptadecanoylphosphatidylglycerophosphate => H+ + Phosphate + Dianteisoheptadecanoylphosphatidylglycerol  (cytosol_0)
   Genes: unknown gene

51. anteisoheptadecanoyl-cardiolipin synthase
   2 Dianteisoheptadecanoylphosphatidylglycerol => Glycerol + Anteisoheptadecanoylcardiolipin (B. subtilis)  (cytosol_0)
   Genes: unknown gene

52. Glycerophosphodiester phosphodiesterase (Glycerophosphoglycerol), EC 3.1.4.46
   H2O + Glycerophosphoglycerol <=> H+ + Glycerol-3-phosphate + Glycerol  (cytosol_0)
   Genes: NC_004567.2_prot_YP_004890050.1_1937 or NC_004567.2_prot_YP_004890246.1_2132 or NC_004567.2_prot_YP_004889202.1_1098 or NC_004567.2_prot_YP_004889409.1_1303

53. isopentadecanoyl-CDPdiacylglycerol:sn-glycerol-3-phosphate 3-phosphatidyltransferase, EC 2.7.8.5
   Glycerol-3-phosphate + CDP-1,2-diisopentadecanoylglycerol <=> CMP + Diisopentadecanoylphosphatidylglycerophosphate  (cytosol_0)
   Genes: NC_004567.2_prot_YP_004890017.1_1904

54. Lysophospholipase L2 (2-acylglycerophosphotidate, n-C12:0), EC 3.1.1.5
   H2O + 2-dodecanoyl-sn-glycerol 3-phosphate <=> 2 H+ + Glycerol-3-phosphate + ddca  (cytosol_0)
   Genes: NC_004567.2_prot_YP_004889215.1_1111 or NC_004567.2_prot_YP_004890534.1_2418

55. Lysophospholipase L1 (2-acylglycerophosphotidate, n-C12:0) (periplasm), EC 3.1.1.5
   H2O + 1-dodecanoyl-sn-glycerol 3-phosphate <=> H+ + Glycerol-3-phosphate + ddca  (cytosol_0)
   Genes: NC_004567.2_prot_YP_004889215.1_1111 or NC_004567.2_prot_YP_004890534.1_2418

56. Lysophospholipase L2 (2-acylglycerophosphotidate, n-C18:1), EC 3.1.1.5
   H2O + 2-octadec-11-enoyl-sn-glycerol 3-phosphate <=> 2 H+ + Glycerol-3-phosphate + octadecenoate  (cytosol_0)
   Genes: NC_004567.2_prot_YP_004889215.1_1111 or NC_004567.2_prot_YP_004890534.1_2418

57. Lysophospholipase L1 (2-acylglycerophosphotidate, n-C18:1) (periplasm), EC 3.1.1.5
   H2O + 1-octadec-11-enoyl-sn-glycerol 3-phosphate <=> 2 H+ + Glycerol-3-phosphate + octadecenoate  (cytosol_0)
   Genes: NC_004567.2_prot_YP_004889215.1_1111 or NC_004567.2_prot_YP_004890534.1_2418

58. anteisopentadecanoyl-CDPdiacylglycerol:sn-glycerol-3-phosphate 3-phosphatidyltransferase, EC 2.7.8.5
   Glycerol-3-phosphate + CDP-1,2-dianteisopentadecanoylglycerol <=> CMP + Dianteisopentadecanoylphosphatidylglycerophosphate  (cytosol_0)
   Genes: NC_004567.2_prot_YP_004890017.1_1904

59. Lysophospholipase L1 (2-acylglycerophosphotidate, n-C16:0) (periplasm), EC 3.1.1.5
   H2O + 1-hexadecanoyl-sn-glycerol 3-phosphate <=> 2 H+ + Glycerol-3-phosphate + Palmitate  (cytosol_0)
   Genes: NC_004567.2_prot_YP_004889215.1_1111 or NC_004567.2_prot_YP_004890534.1_2418

60. Phosphatidylglycerol synthase (n-C16:0), EC 2.7.8.5
   Glycerol-3-phosphate + CDP-1,2-dihexadecanoylglycerol <=> CMP + Phosphatidylglycerophosphate dihexadecanoyl  (cytosol_0)
   Genes: NC_004567.2_prot_YP_004890017.1_1904

61. Phosphatidylglycerol synthase (n-C18:1), EC 2.7.8.5
   Glycerol-3-phosphate + CDP-1,2-dioctadec-11-enoylglycerol <=> CMP + Phosphatidylglycerophosphate dioctadec-11-enoyl  (cytosol_0)
   Genes: NC_004567.2_prot_YP_004890017.1_1904

62. Lysophospholipase L2 (2-acylglycerophosphotidate, n-C18:0), EC 3.1.1.5
   H2O + 2-octadecanoyl-sn-glycerol 3-phosphate <=> 2 H+ + Glycerol-3-phosphate + ocdca  (cytosol_0)
   Genes: NC_004567.2_prot_YP_004889215.1_1111 or NC_004567.2_prot_YP_004890534.1_2418

63. Lysophospholipase L1 (2-acylglycerophosphotidate, n-C18:0) (periplasm), EC 3.1.1.5
   H2O + 1-octadecanoyl-sn-glycerol 3-phosphate <=> H+ + Glycerol-3-phosphate + ocdca  (cytosol_0)
   Genes: NC_004567.2_prot_YP_004889215.1_1111 or NC_004567.2_prot_YP_004890534.1_2418

64. isohexadecanoyl-CDPdiacylglycerol:sn-glycerol-3-phosphate 3-phosphatidyltransferase, EC 2.7.8.5
   Glycerol-3-phosphate + CDP-1,2-diisohexadecanoylglycerol <=> CMP + Diisohexadecanoylphosphatidylglycerophosphate  (cytosol_0)
   Genes: NC_004567.2_prot_YP_004890017.1_1904

65. Lysophospholipase L2 (2-acylglycerophosphotidate, n-C16:1), EC 3.1.1.5
   H2O + 2-hexadec-9-enoyl-sn-glycerol 3-phosphate <=> 2 H+ + Glycerol-3-phosphate + hexadecenoate  (cytosol_0)
   Genes: NC_004567.2_prot_YP_004889215.1_1111 or NC_004567.2_prot_YP_004890534.1_2418

66. Phosphatidylglycerol synthase (n-C18:0), EC 2.7.8.5
   Glycerol-3-phosphate + CDP-1,2-dioctadecanoylglycerol <=> CMP + Phosphatidylglycerophosphate dioctadecanoyl  (cytosol_0)
   Genes: NC_004567.2_prot_YP_004890017.1_1904

67. Lysophospholipase L2 (2-acylglycerophosphotidate, n-C16:0), EC 3.1.1.5
   H2O + 2-hexadecanoyl-sn-glycerol 3-phosphate <=> 2 H+ + Glycerol-3-phosphate + Palmitate  (cytosol_0)
   Genes: NC_004567.2_prot_YP_004889215.1_1111 or NC_004567.2_prot_YP_004890534.1_2418

68. Phosphatidylglycerol synthase (n-C14:1), EC 2.7.8.5
   Glycerol-3-phosphate + CDP-1,2-ditetradec-7-enoylglycerol <=> CMP + Phosphatidylglycerophosphate ditetradec-7-enoyl  (cytosol_0)
   Genes: NC_004567.2_prot_YP_004890017.1_1904

69. Lysophospholipase L2 (2-acylglycerophosphotidate, n-C14:0), EC 3.1.1.5
   H2O + 2-tetradecanoyl-sn-glycerol 3-phosphate <=> 2 H+ + Glycerol-3-phosphate + Myristic acid  (cytosol_0)
   Genes: NC_004567.2_prot_YP_004889215.1_1111 or NC_004567.2_prot_YP_004890534.1_2418

70. Phosphatidylglycerol synthase (n-C14:0), EC 2.7.8.5
   Glycerol-3-phosphate + CDP-1,2-ditetradecanoylglycerol <=> CMP + Phosphatidylglycerophosphate ditetradecanoyl  (cytosol_0)
   Genes: NC_004567.2_prot_YP_004890017.1_1904

71. isoheptadecanoyl-CDPdiacylglycerol:sn-glycerol-3-phosphate 3-phosphatidyltransferase, EC 2.7.8.5
   Glycerol-3-phosphate + CDP-1,2-diisoheptadecanoylglycerol <=> CMP + Diisoheptadecanoylphosphatidylglycerophosphate  (cytosol_0)
   Genes: NC_004567.2_prot_YP_004890017.1_1904

72. isoheptadecanoyl-Phosphatidylglycerophosphate phosphohydrolase, EC 3.1.3.27
   Diisoheptadecanoylphosphatidylglycerophosphate + H2O => Diisoheptadecanoylphosphatidylglycerol + H+ + Phosphate  (cytosol_0)
   Genes: unknown gene

73. isoheptadecanoyl-cardiolipin synthase
   2 Diisoheptadecanoylphosphatidylglycerol => Glycerol + Isoheptadecanoylcardiolipin (B. subtilis)  (cytosol_0)
   Genes: unknown gene

74. Lysophospholipase L1 (2-acylglycerophosphotidate, n-C16:1) (periplasm), EC 3.1.1.5
   H2O + 1-hexadec-9-enoyl-sn-glycerol 3-phosphate <=> 2 H+ + Glycerol-3-phosphate + hexadecenoate  (cytosol_0)
   Genes: NC_004567.2_prot_YP_004889215.1_1111 or NC_004567.2_prot_YP_004890534.1_2418

75. isotetradecanoyl-CDPdiacylglycerol:sn-glycerol-3-phosphate 3-phosphatidyltransferase, EC 2.7.8.5
   Glycerol-3-phosphate + CDP-1,2-diisotetradecanoylglycerol <=> CMP + Diisotetradecanoylphosphatidylglycerophosphate  (cytosol_0)
   Genes: NC_004567.2_prot_YP_004890017.1_1904

76. Lysophospholipase L1 (2-acylglycerophosphotidate, n-C14:0) (periplasm), EC 3.1.1.5
   H2O + 1-tetradecanoyl-sn-glycerol 3-phosphate <=> H+ + Glycerol-3-phosphate + Myristic acid  (cytosol_0)
   Genes: NC_004567.2_prot_YP_004889215.1_1111 or NC_004567.2_prot_YP_004890534.1_2418

77. Phosphatidylglycerol synthase (n-C12:0), EC 2.7.8.5
   Glycerol-3-phosphate + CDP-1,2-didodecanoylglycerol <=> CMP + Phosphatidylglycerophosphate didodecanoyl  (cytosol_0)
   Genes: NC_004567.2_prot_YP_004890017.1_1904

78. Phosphatidylglycerol synthase (n-C16:1), EC 2.7.8.5
   Glycerol-3-phosphate + CDP-1,2-dihexadec-9-enoylglycerol <=> CMP + Phosphatidylglycerophosphate dihexadec-9-enoyl  (cytosol_0)
   Genes: NC_004567.2_prot_YP_004890017.1_1904

79. isoheptadecanoyl-glycerol-3-phosphate O-acyltransferase, EC 2.3.1.15
   Glycerol-3-phosphate + fa11coa => 1-isoheptadecanoyl-sn-glycerol 3-phosphate + CoA  (cytosol_0)
   Genes: unknown gene

80. isoheptadecanoyl-1-acylglycerol-3-phosphate O-acyltransferase, EC 2.3.1.51
   1-isoheptadecanoyl-sn-glycerol 3-phosphate + fa11coa => H+ + 1,2-diisoheptadecanoyl-sn-glycerol 3-phosphate + CoA  (cytosol_0)
   Genes: unknown gene

81. isoheptadecanoyl-Diacylglycerol kinase, EC 2.7.1.107
   ATP + 1,2-Diisoheptadecanoyl-sn-glycerol <=> ADP + 1,2-diisoheptadecanoyl-sn-glycerol 3-phosphate  (cytosol_0)
   Genes: NC_004567.2_prot_YP_004889736.1_1630

82. isoheptadecanoyl-phosphatidate cytidylyltransferase, EC 2.7.7.41
   CTP + 1,2-diisoheptadecanoyl-sn-glycerol 3-phosphate <=> PPi + H+ + CDP-1,2-diisoheptadecanoylglycerol  (cytosol_0)
   Genes: NC_004567.2_prot_YP_004889808.1_1697

83. isoheptadecanoyl-CDPdiacylglycerol-serine O-phosphatidyltransferase, EC 2.7.8.8
   CDP-1,2-diisoheptadecanoylglycerol + L-Serine => CMP + Diisoheptadecanoylphosphatidylserine + 2 H+  (cytosol_0)
   Genes: unknown gene

84. isoheptadecanoyl-phosphatidylserine decarboxylase, EC 4.1.1.65
   Diisoheptadecanoylphosphatidylserine + 2 H+ => Diisoheptadecanoylphosphatidylethanolamine + CO2  (cytosol_0)
   Genes: unknown gene

85. Lysophospholipase L2 (2-acylglycerophosphoethanolamine, n-C14:0), EC 3.1.1.5
   H2O + 2-Acyl-sn-glycero-3-phosphoethanolamine tetradecanoyl <=> H+ + Glycerophosphoethanolamine + Myristic acid  (cytosol_0)
   Genes: NC_004567.2_prot_YP_004889215.1_1111 or NC_004567.2_prot_YP_004890534.1_2418

86. Lysophospholipase L1 (2-acylglycerophosphoethanolamine, n-C16:1) (periplasm), EC 3.1.1.5
   H2O + 1-Acyl-sn-glycero-3-phosphoethanolamine hexadec-9-enoyl <=> H+ + Glycerophosphoethanolamine + hexadecenoate  (cytosol_0)
   Genes: NC_004567.2_prot_YP_004889215.1_1111 or NC_004567.2_prot_YP_004890534.1_2418

87. Lysophospholipase L2 (2-acylglycerophosphoethanolamine, n-C12:0), EC 3.1.1.5
   H2O + 2-Acyl-sn-glycero-3-phosphoethanolamine dodecanoyl <=> H+ + Glycerophosphoethanolamine + ddca  (cytosol_0)
   Genes: NC_004567.2_prot_YP_004889215.1_1111 or NC_004567.2_prot_YP_004890534.1_2418

88. Lysophospholipase L1 (2-acylglycerophosphoethanolamine, n-C18:1) (periplasm), EC 3.1.1.5
   H2O + L-2-Lysophosphatidylethanolamine <=> H+ + Glycerophosphoethanolamine + octadecenoate  (cytosol_0)
   Genes: NC_004567.2_prot_YP_004889215.1_1111 or NC_004567.2_prot_YP_004890534.1_2418

89. Lysophospholipase L2 (2-acylglycerophosphoethanolamine, n-C16:0), EC 3.1.1.5
   H2O + 2-Acyl-sn-glycero-3-phosphoethanolamine (n-C16:0) <=> H+ + Palmitate + Glycerophosphoethanolamine  (cytosol_0)
   Genes: NC_004567.2_prot_YP_004889215.1_1111 or NC_004567.2_prot_YP_004890534.1_2418

90. Lysophospholipase L1 (2-acylglycerophosphoglycerol, n-C16:0) (periplasm), EC 3.1.1.5
   H2O + 1-Acyl-sn-glycero-3-phosphoglycerol hexadecanoyl <=> H+ + Palmitate + Glycerophosphoglycerol  (cytosol_0)
   Genes: NC_004567.2_prot_YP_004889215.1_1111 or NC_004567.2_prot_YP_004890534.1_2418

91. Lysophospholipase L2 (2-acylglycerophosphoglycerol, n-C16:0), EC 3.1.1.5
   H2O + 2-Acyl-sn-glycero-3-phosphoglycerol hexadecanoyl <=> H+ + Palmitate + Glycerophosphoglycerol  (cytosol_0)
   Genes: NC_004567.2_prot_YP_004889215.1_1111 or NC_004567.2_prot_YP_004890534.1_2418

92. Lysophospholipase L1 (2-acylglycerophosphoethanolamine, n-C16:0) (periplasm), EC 3.1.1.5
   H2O + 1-Acyl-sn-glycero-3-phosphoethanolamine hexadecanoyl <=> H+ + Palmitate + Glycerophosphoethanolamine  (cytosol_0)
   Genes: NC_004567.2_prot_YP_004889215.1_1111 or NC_004567.2_prot_YP_004890534.1_2418

93. Lysophospholipase L2 (2-acylglycerophosphoethanolamine, n-C18:1), EC 3.1.1.5
   H2O + 2-Acyl-sn-glycero-3-phosphoethanolamine octadec-11-enoyl <=> H+ + Glycerophosphoethanolamine + octadecenoate  (cytosol_0)
   Genes: NC_004567.2_prot_YP_004889215.1_1111 or NC_004567.2_prot_YP_004890534.1_2418

94. Lysophospholipase L2 (2-acylglycerophosphoethanolamine, n-C18:0), EC 3.1.1.5
   H2O + 2-Acyl-sn-glycero-3-phosphoethanolamine (n-C18:0) <=> H+ + Glycerophosphoethanolamine + ocdca  (cytosol_0)
   Genes: NC_004567.2_prot_YP_004889215.1_1111 or NC_004567.2_prot_YP_004890534.1_2418

95. Lysophospholipase L1 (2-acylglycerophosphoethanolamine, n-C14:0) (periplasm), EC 3.1.1.5
   H2O + 1-Acyl-sn-glycero-3-phosphoethanolamine tetradecanoyl <=> H+ + Glycerophosphoethanolamine + Myristic acid  (cytosol_0)
   Genes: NC_004567.2_prot_YP_004889215.1_1111 or NC_004567.2_prot_YP_004890534.1_2418

96. Lysophospholipase L1 (2-acylglycerophosphoethanolamine, n-C12:0) (periplasm), EC 3.1.1.5
   H2O + 1-Acyl-sn-glycero-3-phosphoethanolamine dodecanoyl <=> H+ + Glycerophosphoethanolamine + ddca  (cytosol_0)
   Genes: NC_004567.2_prot_YP_004889215.1_1111 or NC_004567.2_prot_YP_004890534.1_2418

97. Lysophospholipase L1 (2-acylglycerophosphoethanolamine, n-C14:1) (periplasm), EC 3.1.1.5
   H2O + 1-Acyl-sn-glycero-3-phosphoethanolamine tetradec-7-enoyl <=> H+ + Glycerophosphoethanolamine + tetradecenoate  (cytosol_0)
   Genes: NC_004567.2_prot_YP_004889215.1_1111 or NC_004567.2_prot_YP_004890534.1_2418

98. Lysophospholipase L2 (2-acylglycerophosphoethanolamine, n-C16:1), EC 3.1.1.5
   H2O + 2-Acyl-sn-glycero-3-phosphoethanolamine hexadec-9-enoyl <=> H+ + Glycerophosphoethanolamine + hexadecenoate  (cytosol_0)
   Genes: NC_004567.2_prot_YP_004889215.1_1111 or NC_004567.2_prot_YP_004890534.1_2418

99. Lysophospholipase L1 (2-acylglycerophosphoglycerol, n-C16:1) (periplasm), EC 3.1.1.5
   H2O + 1-Acyl-sn-glycero-3-phosphoglycerol hexadec-9-enoyl <=> H+ + Glycerophosphoglycerol + hexadecenoate  (cytosol_0)
   Genes: NC_004567.2_prot_YP_004889215.1_1111 or NC_004567.2_prot_YP_004890534.1_2418

100. Lysophospholipase L2 (2-acylglycerophosphoglycerol, n-C12:0), EC 3.1.1.5
   H2O + 2-Acyl-sn-glycero-3-phosphoglycerol dodecanoyl <=> H+ + ddca + Glycerophosphoglycerol  (cytosol_0)
   Genes: NC_004567.2_prot_YP_004889215.1_1111 or NC_004567.2_prot_YP_004890534.1_2418

101. Lysophospholipase L1 (2-acylglycerophosphoglycerol, n-C12:0) (periplasm), EC 3.1.1.5
   H2O + 1-Acyl-sn-glycero-3-phosphoglycerol dodecanoyl <=> H+ + ddca + Glycerophosphoglycerol  (cytosol_0)
   Genes: NC_004567.2_prot_YP_004889215.1_1111 or NC_004567.2_prot_YP_004890534.1_2418

102. Lysophospholipase L1 (2-acylglycerophosphoglycerol, n-C18:0) (periplasm), EC 3.1.1.5
   H2O + 1-Acyl-sn-glycero-3-phosphoglycerol octadecanoyl <=> H+ + ocdca + Glycerophosphoglycerol  (cytosol_0)
   Genes: NC_004567.2_prot_YP_004889215.1_1111 or NC_004567.2_prot_YP_004890534.1_2418

103. Lysophospholipase L2 (2-acylglycerophosphoglycerol, n-C18:0), EC 3.1.1.5
   H2O + 2-Acyl-sn-glycero-3-phosphoglycerol octadecanoyl <=> H+ + ocdca + Glycerophosphoglycerol  (cytosol_0)
   Genes: NC_004567.2_prot_YP_004889215.1_1111 or NC_004567.2_prot_YP_004890534.1_2418

104. Phospholipase A1 (phosphatidylethanolamine, n-C18:0) (periplasm), EC 3.1.1.32
   2-Acyl-sn-glycero-3-phosphoethanolamine (n-C18:0) + ocdca + H+ => H2O + phosphatidylethanolamine dioctadecanoyl  (cytosol_0)
   Genes: unknown gene

105. Phospholipase A2 (phosphatidylglycerol, n-C18:0) (periplasm), EC 3.1.1.4
   ocdca + 1-Acyl-sn-glycero-3-phosphoglycerol octadecanoyl + H+ => H2O + Phosphatidylglycerol dioctadecanoyl  (cytosol_0)
   Genes: unknown gene

106. stearoyl-cardiolipin synthase
   2 Phosphatidylglycerol dioctadecanoyl => Glycerol + Stearoylcardiolipin (B. subtilis)  (cytosol_0)
   Genes: unknown gene

107. Phospholipase A1 (phosphatidate, n-C18:0) (periplasm), EC 3.1.1.32
   H+ + ocdca + 2-octadecanoyl-sn-glycerol 3-phosphate => 1,2-dioctadecanoyl-sn-glycerol 3-phosphate + H2O  (cytosol_0)
   Genes: unknown gene

108. CDP-diacylglycerol synthetase (n-C18:0), EC 2.7.7.41
   CTP + 1,2-dioctadecanoyl-sn-glycerol 3-phosphate <=> PPi + H+ + CDP-1,2-dioctadecanoylglycerol  (cytosol_0)
   Genes: NC_004567.2_prot_YP_004889808.1_1697

109. diacylglycerol kinase (n-C18:0), EC 2.7.1.107
   ATP + 1,2-Diacyl-sn-glycerol dioctadecanoyl <=> ADP + 1,2-dioctadecanoyl-sn-glycerol 3-phosphate  (cytosol_0)
   Genes: NC_004567.2_prot_YP_004889736.1_1630

110. Lysophospholipase L1 (2-acylglycerophosphoglycerol, n-C14:1) (periplasm), EC 3.1.1.5
   H2O + 1-Acyl-sn-glycero-3-phosphoglycerol tetradec-7-enoyl <=> H+ + Glycerophosphoglycerol + tetradecenoate  (cytosol_0)
   Genes: NC_004567.2_prot_YP_004889215.1_1111 or NC_004567.2_prot_YP_004890534.1_2418

111. Lysophospholipase L2 (2-acylglycerophosphoglycerol, n-C14:0), EC 3.1.1.5
   H2O + 2-Acyl-sn-glycero-3-phosphoglycerol tetradecanoyl <=> H+ + Glycerophosphoglycerol + Myristic acid  (cytosol_0)
   Genes: NC_004567.2_prot_YP_004889215.1_1111 or NC_004567.2_prot_YP_004890534.1_2418

112. Lysophospholipase L2 (2-acylglycerophosphoglycerol, n-C18:1), EC 3.1.1.5
   H2O + 2-Acyl-sn-glycero-3-phosphoglycerol octadec-11-enoyl <=> H+ + Glycerophosphoglycerol + octadecenoate  (cytosol_0)
   Genes: NC_004567.2_prot_YP_004889215.1_1111 or NC_004567.2_prot_YP_004890534.1_2418

113. Lysophospholipase L1 (2-acylglycerophosphoglycerol, n-C14:0) (periplasm), EC 3.1.1.5
   H2O + 1-Acyl-sn-glycero-3-phosphoglycerol tetradecanoyl <=> H+ + Glycerophosphoglycerol + Myristic acid  (cytosol_0)
   Genes: NC_004567.2_prot_YP_004889215.1_1111 or NC_004567.2_prot_YP_004890534.1_2418

114. Lysophospholipase L1 (2-acylglycerophosphoglycerol, n-C18:1) (periplasm), EC 3.1.1.5
   H2O + 1-Acyl-sn-glycero-3-phosphoglycerol octadec-11-enoyl <=> H+ + Glycerophosphoglycerol + octadecenoate  (cytosol_0)
   Genes: NC_004567.2_prot_YP_004889215.1_1111 or NC_004567.2_prot_YP_004890534.1_2418

115. Lysophospholipase L2 (2-acylglycerophosphoglycerol, n-C16:1), EC 3.1.1.5
   H2O + 2-Acyl-sn-glycero-3-phosphoglycerol hexadec-9-enoyl <=> H+ + Glycerophosphoglycerol + hexadecenoate  (cytosol_0)
   Genes: NC_004567.2_prot_YP_004889215.1_1111 or NC_004567.2_prot_YP_004890534.1_2418

116. anteisoheptadecanoyl-CDPdiacylglycerol-serine O-phosphatidyltransferase, EC 2.7.8.8
   L-Serine + CDP-1,2-dianteisoheptadecanoylglycerol => 2 H+ + Dianteisoheptadecanoylphosphatidylserine + CMP  (cytosol_0)
   Genes: unknown gene

117. anteisoheptadecanoyl-phosphatidylserine decarboxylase, EC 4.1.1.65
   2 H+ + Dianteisoheptadecanoylphosphatidylserine => Dianteisoheptadecanoylphosphatidylethanolamine + CO2  (cytosol_0)
   Genes: unknown gene

118. 12-methyl-tetra-decanoyl-ACP:[acyl-carrier-protein] transferase, EC 2.3.1.0
   CoA + 2 H+ + 12-methyl-tetra-decanoyl-ACP <=> fa4coa + ACP  (cytosol_0)
   Genes: NC_004567.2_prot_YP_004889490.1_1385